Pyruvate metabolism in Staphylococcus aureus subsp aureus str JKD6008
Subsystem of AGORA2 Staphylococcus aureus subsp aureus str JKD6008, a genome-scale metabolic model of Staphylococcus aureus subsp aureus str JKD6008, version 2.01. It holds 22 reactions and 27 genes.

1. aldehyde dehydrogenase (aminoacetaldehyde, nad[c]), EC 1.2.1.3
   Aminoacetaldehyde + H2O + NAD+ <-> Glycine + 2 H+ + NADH  (cytosol)
   Genes: SAA6008_RS10495 or SAA6008_RS11660

2. acetoin dehydrogenase, EC 1.1.1.5
   (R)-Acetoin + NAD+ -> Diacetyl + H+ + NADH  (cytosol)
   Genes: SAA6008_RS00535

3. 2-Oxogluterate synthase, EC 1.2.4.2, 1.8.1.4, 2.3.1.61
   CO2 + NADH + Succinyl-CoA -> 2-Oxoglutarate + CoA + NAD+  (cytosol)
   Genes: SAA6008_RS07295 or SAA6008_RS07290

4. alcohol dehydrogenase (glycerol), EC 1.1.1.1
   D-Glyceraldehyde + H+ + NADH <-> Glycerol + NAD+  (cytosol)
   Genes: SAA6008_RS00650 or SAA6008_RS15015 or SAA6008_RS03280

5. Dihydroxyacetone phosphotransferase, EC 2.7.1.121
   glycerone + Phosphoenolpyruvate -> Dihydroxyacetone phosphate + Pyruvate  (cytosol)
   Genes: SAA6008_RS03510 or SAA6008_RS03510 or SAA6008_RS03505 or SAA6008_RS03500

6. D-Lactate Dehydrogenase, EC 1.1.1.28
   D-lactate + NAD+ <-> H+ + NADH + Pyruvate  (cytosol)
   Genes: SAA6008_RS13990 or SAA6008_RS14195

7. pyruvate formate lyase, EC 2.3.1.54
   CoA + Pyruvate -> Acetyl-CoA + Formate  (cytosol)
   Genes: SAA6008_RS00985 or SAA6008_RS00990

8. acetaldehyde dehydrogenase (acetylating), EC 1.2.1.10
   Acetaldehyde + CoA + NAD+ <-> Acetyl-CoA + H+ + NADH  (cytosol)
   Genes: SAA6008_RS00650

9. Acetyl-CoA:carbon-dioxide ligase (ADP-forming), EC 6.4.1.2
   Acetyl-CoA + Carboxybiotin-carboxyl-carrier protein -> Holocarboxylase (biotin covalent bound to Lys residue of apoC) + Malonyl-CoA  (cytosol)
   Genes: SAA6008_RS08820 and SAA6008_RS08825

10. phosphotransacetylase, EC 2.3.1.8
   Acetyl-CoA + phosphate <-> Acetyl phosphate + CoA  (cytosol)
   Genes: SAA6008_RS03140

11. acetate kinase, EC 2.7.2.1
   Acetate + ATP <-> Acetyl phosphate + ADP  (cytosol)
   Genes: SAA6008_RS08880

12. acylphosphatase (2), EC 3.6.1.7
   Acetyl phosphate + H2O -> Acetate + H+ + phosphate  (cytosol)
   Genes: SAA6008_RS07240

13. pyruvate oxidase, EC 1.2.2.2
   H2O + Pyruvate + Ubiquinone-8 -> Acetate + CO2 + Ubiquinol-8  (cytosol)
   Genes: SAA6008_RS14075 or SAA6008_RS14075

14. pyruvate decarboxylase, EC 4.1.1.1
   H+ + Pyruvate -> Acetaldehyde + CO2  (cytosol)
   Genes: SAA6008_RS00845

15. Hydroxyacylglutathione Hydrolase, EC 3.1.2.6
   H2O + (R)-S-lactoylglutathionate(1-) -> Reduced glutathione + H+ + D-lactate  (cytosol)
   Genes: SAA6008_RS08020

16. D-Lactate dehydrogenase irreversible, EC 1.1.2.4, 1.1.2.5
   2 Ferricytochrome c + D-lactate -> 2 Ferrocytochrome C + 2 H+ + Pyruvate  (cytosol)
   Genes: SAA6008_RS13990 or SAA6008_RS14195

17. D-lactate dehydrogenase, EC 1.1.2.4
   D-lactate + Ubiquinone-8 -> Pyruvate + Ubiquinol-8  (cytosol)
   Genes: SAA6008_RS13990 or SAA6008_RS14195

18. Lactaldehyde Dehydrogenase, EC 1.2.1.22
   H2O + (S)-lactaldehyde + NAD+ -> 2 H+ + L-lactate + NADH  (cytosol)
   Genes: SAA6008_RS00745

19. L-Lactate dehydrogenase, irreversible
   2 Ferricytochrome c + L-lactate -> 2 Ferrocytochrome C + 2 H+ + Pyruvate  (cytosol)
   Genes: SAA6008_RS14505 or SAA6008_RS01085

20. L-Lactate dehydrogenase (ubiquinone), EC 1.1.2.3
   L-lactate + Ubiquinone-8 -> Pyruvate + Ubiquinol-8  (cytosol)
   Genes: SAA6008_RS01085 or SAA6008_RS14505

21. L-Lactate dehydrogenase (menaquinone), EC 1.1.2.3
   L-lactate + Menaquinone 8 -> Menaquinol 8 + Pyruvate  (cytosol)
   Genes: SAA6008_RS14505 or SAA6008_RS01085

22. Malic Enzyme (NADP), EC 1.1.1.40
   L-malate + NADP+ -> CO2 + NADPH + Pyruvate  (cytosol)
   Genes: SAA6008_RS08830